ecModel_batch (SysBioChalmers/EnzymeConstrained_humanModels): Transport reactions (part 10 of 15)
Organism: Homo sapiens
3361 reactions and 357 genes.

reaction | equation | compartment | EC | gene rule | PMID
HMR_6512_REVNo10: (reversible) (No10) | 7.8468e-07 prot_O14495 [extracellular] + pmet_HMR_6512_REV [extracellular] => FAD [cytosol] | several | - | PLPP3 | -
arm_HMR_4843_REV: (reversible) (arm) | GDP [mitochondria] + GTP [cytosol] => pmet_HMR_4843_REV [mitochondria] | several | - | ALDH3A1 or ALDH1A3 | -
HMR_4843_REVNo1: (reversible) (No1) | 5.2411e-06 prot_P30838 [extracellular] + pmet_HMR_4843_REV [mitochondria] => GDP [cytosol] + GTP [mitochondria] | several | - | ALDH3A1 | -
HMR_4843_REVNo2: (reversible) (No2) | 5.2411e-06 prot_P47895 [extracellular] + pmet_HMR_4843_REV [mitochondria] => GDP [cytosol] + GTP [mitochondria] | several | - | ALDH1A3 | -
arm_HMR_4908_REV: (reversible) (arm) | ADP [peroxisome] + ATP [cytosol] => pmet_HMR_4908_REV [peroxisome] | several | - | NME1-NME2 or NME3 or NME4 or NME5 or NME7 or AK9 or NME6 or NME1 or NME2 | -
HMR_4908_REVNo1: (reversible) (No1) | 1.0522e-06 prot_Q13232 [extracellular] + pmet_HMR_4908_REV [peroxisome] => ADP [cytosol] + ATP [peroxisome] | several | - | NME3 | -
HMR_4908_REVNo2: (reversible) (No2) | 1.0522e-06 prot_O00746 [extracellular] + pmet_HMR_4908_REV [peroxisome] => ADP [cytosol] + ATP [peroxisome] | several | - | NME4 | -
HMR_4908_REVNo3: (reversible) (No3) | 1.0522e-06 prot_P56597 [extracellular] + pmet_HMR_4908_REV [peroxisome] => ADP [cytosol] + ATP [peroxisome] | several | - | NME5 | -
HMR_4908_REVNo4: (reversible) (No4) | 1.0522e-06 prot_Q9Y5B8 [extracellular] + pmet_HMR_4908_REV [peroxisome] => ADP [cytosol] + ATP [peroxisome] | several | - | NME7 | -
HMR_4908_REVNo5: (reversible) (No5) | 1.0522e-06 prot_Q5TCS8 [extracellular] + pmet_HMR_4908_REV [peroxisome] => ADP [cytosol] + ATP [peroxisome] | several | - | AK9 | -
HMR_4908_REVNo6: (reversible) (No6) | 1.0522e-06 prot_O75414 [extracellular] + pmet_HMR_4908_REV [peroxisome] => ADP [cytosol] + ATP [peroxisome] | several | - | NME6 | -
HMR_4908_REVNo7: (reversible) (No7) | 1.0522e-06 prot_P15531 [extracellular] + pmet_HMR_4908_REV [peroxisome] => ADP [cytosol] + ATP [peroxisome] | several | - | NME1 | -
HMR_4908_REVNo8: (reversible) (No8) | 1.0522e-06 prot_P22392 [extracellular] + pmet_HMR_4908_REV [peroxisome] => ADP [cytosol] + ATP [peroxisome] | several | - | NME2 | -
HMR_2412 | (4Z,7Z,10Z,13Z,16Z)-docosapentaenoyl-CoA [cytosol] => (4Z,7Z,10Z,13Z,16Z)-docosapentaenoyl-CoA [peroxisome] | several | - | - | -
HMR_2412_REV: (reversible) | (4Z,7Z,10Z,13Z,16Z)-docosapentaenoyl-CoA [peroxisome] => (4Z,7Z,10Z,13Z,16Z)-docosapentaenoyl-CoA [cytosol] | several | - | - | -
HMR_1593 | 7alpha,12alpha-dihydroxycholest-4-en-3-one [cytosol] => 7alpha,12alpha-dihydroxycholest-4-en-3-one [endoplasmic reticulum] | several | - | - | -
HMR_1593_REV: (reversible) | 7alpha,12alpha-dihydroxycholest-4-en-3-one [endoplasmic reticulum] => 7alpha,12alpha-dihydroxycholest-4-en-3-one [cytosol] | several | - | - | -
XOLDIOLONEATP: Transport of 7Alpha, 12Alpha-Dihydroxycholest-4-En-3-One, Active Transport | 7alpha,12alpha-dihydroxycholest-4-en-3-one [cytosol] + ATP [cytosol] + H2O [cytosol] => ADP [cytosol] + H+ [cytosol] + Pi [cytosol] + 7alpha,12alpha-dihydroxycholest-4-en-3-one [extracellular] | several | - | ABCC3 | -
HMR_1622 | 3alpha,7alpha,12alpha-trihydroxy-5beta-cholestanate [cytosol] + ATP [cytosol] + H2O [cytosol] => 3alpha,7alpha,12alpha-trihydroxy-5beta-cholestanate [peroxisome] + ADP [cytosol] + Pi [cytosol] | several | - | ABCD3 | -
HMR_1656 | choloyl-CoA [cytosol] => choloyl-CoA [peroxisome] | several | - | - | -
HMR_1656_REV: (reversible) | choloyl-CoA [peroxisome] => choloyl-CoA [cytosol] | several | - | - | -
HMR_7758: HMR 7758 | choloyl-CoA [cytosol] + H+ [inner mitochondria] => choloyl-CoA [mitochondria] + H+ [mitochondria] | several | - | DBI | -
r2501: ATP-Binding Cassette (ABC) Tcdb:3.A.1.203.3 | ATP [cytosol] + choloyl-CoA [cytosol] + H2O [cytosol] => ADP [cytosol] + choloyl-CoA [peroxisome] + H+ [cytosol] + Pi [cytosol] | several | - | ABCD1 | -
HMR_1679 | 5beta-cholestane-3alpha,7alpha-diol [cytosol] => 5beta-cholestane-3alpha,7alpha-diol [mitochondria] | several | - | - | -
HMR_1679_REV: (reversible) | 5beta-cholestane-3alpha,7alpha-diol [mitochondria] => 5beta-cholestane-3alpha,7alpha-diol [cytosol] | several | - | - | -
HMR_1695 | 3alpha,7alpha-dihydroxy-5beta-cholestanate [cytosol] => 3alpha,7alpha-dihydroxy-5beta-cholestanate [endoplasmic reticulum] | several | - | - | -
HMR_1695_REV: (reversible) | 3alpha,7alpha-dihydroxy-5beta-cholestanate [endoplasmic reticulum] => 3alpha,7alpha-dihydroxy-5beta-cholestanate [cytosol] | several | - | - | -
HMR_1696 | 3alpha,7alpha-dihydroxy-5beta-cholestanate [cytosol] + ATP [cytosol] + H2O [cytosol] => 3alpha,7alpha-dihydroxy-5beta-cholestanate [peroxisome] + ADP [cytosol] + Pi [cytosol] | several | - | ABCD3 | -
r2518: ATP-Binding Cassette (ABC) Tcdb:3.A.1.203.1 | 3alpha,7alpha-dihydroxy-5beta-cholestanate [cytosol] + ATP [cytosol] + H2O [cytosol] => 3alpha,7alpha-dihydroxy-5beta-cholestanate [peroxisome] + ADP [cytosol] + H+ [cytosol] + Pi [cytosol] | several | - | ABCD3 | -
DHCHOLESTANATEATP: Transport of 3Alpha, 7Alpha-Dihydroxy-5Beta-Cholestanate, Active Transport | 3alpha,7alpha-dihydroxy-5beta-cholestanate [cytosol] + ATP [cytosol] + H2O [cytosol] => ADP [cytosol] + H+ [cytosol] + Pi [cytosol] + 3alpha,7alpha-dihydroxy-5beta-cholestanate [extracellular] | several | - | ABCC3 | -
arm_HMR_1694: (arm) | 3alpha,7alpha-dihydroxy-5beta-cholestanate => pmet_HMR_1694 | cytosol | - | ACAA1 or HADHB or ACAA2 | -
HMR_1694No1: (No1) | 1.8769e-05 prot_P09110 [extracellular] + pmet_HMR_1694 [cytosol] => 3alpha,7alpha-dihydroxy-5beta-cholestanate [mitochondria] | several | - | ACAA1 | -
arm_HMR_1694_REV: (reversible) (arm) | 3alpha,7alpha-dihydroxy-5beta-cholestanate => pmet_HMR_1694_REV | mitochondria | - | ACAA1 or HADHB or ACAA2 | -
HMR_1694_REVNo1: (reversible) (No1) | 1.8769e-05 prot_P09110 [extracellular] + pmet_HMR_1694_REV [mitochondria] => 3alpha,7alpha-dihydroxy-5beta-cholestanate [cytosol] | several | - | ACAA1 | -
HMR_1694_REVNo2: (reversible) (No2) | 1.8769e-05 prot_P55084 [extracellular] + pmet_HMR_1694_REV [mitochondria] => 3alpha,7alpha-dihydroxy-5beta-cholestanate [cytosol] | several | - | HADHB | -
HMR_1694_REVNo3: (reversible) (No3) | 1.8769e-05 prot_P42765 [extracellular] + pmet_HMR_1694_REV [mitochondria] => 3alpha,7alpha-dihydroxy-5beta-cholestanate [cytosol] | several | - | ACAA2 | -
HMR_1694No2: (No2) | 1.8769e-05 prot_P55084 [extracellular] + pmet_HMR_1694 [cytosol] => 3alpha,7alpha-dihydroxy-5beta-cholestanate [mitochondria] | several | - | HADHB | -
HMR_1694No3: (No3) | 1.8769e-05 prot_P42765 [extracellular] + pmet_HMR_1694 [cytosol] => 3alpha,7alpha-dihydroxy-5beta-cholestanate [mitochondria] | several | - | ACAA2 | -
HMR_1895 | ATP [endoplasmic reticulum] + bilirubin-bisglucuronoside [endoplasmic reticulum] + H2O [endoplasmic reticulum] => ADP [endoplasmic reticulum] + bilirubin-bisglucuronoside [extracellular] + Pi [endoplasmic reticulum] | several | - | ABCC1 | -
HMR_1897: HMR 1897 | ATP [endoplasmic reticulum] + bilirubin-monoglucuronoside [endoplasmic reticulum] + H2O [endoplasmic reticulum] => ADP [endoplasmic reticulum] + bilirubin-monoglucuronoside [extracellular] + Pi [endoplasmic reticulum] | several | - | ABCC1 | -
HMR_9581: HMR 9581 | guanidine [cytosol] => guanidine [extracellular] | several | - | SLC22A3 | -
HMR_9582: HMR 9582 | guanidine [extracellular] + H+ [extracellular] => guanidine [cytosol] + H+ [cytosol] | several | - | SLC47A1 | -
HMR_9581_REV: (reversible) | guanidine [extracellular] => guanidine [cytosol] | several | - | SLC22A3 | -
HMR_9583: HMR 9583 | metformin [cytosol] => metformin [extracellular] | several | - | SLC22A1 | -
HMR_9584: HMR 9584 | H+ [extracellular] + metformin [extracellular] => H+ [cytosol] + metformin [cytosol] | several | - | SLC47A1 | -
HMR_9583_REV: (reversible) | metformin [extracellular] => metformin [cytosol] | several | - | SLC22A1 | -
HMR_0194: HMR 0194 | ATP [cytosol] + H2O [cytosol] + tridecylic acid [cytosol] => ADP [cytosol] + Pi [cytosol] + tridecylic acid [extracellular] | several | - | ABCA1 | -
arm_HMR_0191: (arm) | tridecylic acid => pmet_HMR_0191 | extracellular | - | FABP3 or SLC27A1 or SLC27A3 or FABP5 or SLC27A4 or FABP6 | -
HMR_0191No1: (No1) | 4.6296e-05 prot_P05413 [extracellular] + pmet_HMR_0191 [extracellular] => tridecylic acid [cytosol] | several | - | FABP3 | -
HMR_0191No2: (No2) | 4.6296e-05 prot_Q6PCB7 [extracellular] + pmet_HMR_0191 [extracellular] => tridecylic acid [cytosol] | several | - | SLC27A1 | -
HMR_0191No3: (No3) | 4.6296e-05 prot_Q5K4L6 [extracellular] + pmet_HMR_0191 [extracellular] => tridecylic acid [cytosol] | several | - | SLC27A3 | -
HMR_0191No4: (No4) | 4.6296e-05 prot_Q01469 [extracellular] + pmet_HMR_0191 [extracellular] => tridecylic acid [cytosol] | several | - | FABP5 | -
HMR_0191No5: (No5) | 4.6296e-05 prot_Q6P1M0 [extracellular] + pmet_HMR_0191 [extracellular] => tridecylic acid [cytosol] | several | - | SLC27A4 | -
HMR_0191No6: (No6) | 4.6296e-05 prot_P51161 [extracellular] + pmet_HMR_0191 [extracellular] => tridecylic acid [cytosol] | several | - | FABP6 | -
HMR_0198 | ATP [cytosol] + H2O [cytosol] + myristic acid [cytosol] => ADP [cytosol] + myristic acid [extracellular] + Pi [cytosol] | several | - | ABCA1 | -
arm_HMR_0195: (arm) | myristic acid => pmet_HMR_0195 | extracellular | - | FABP3 or SLC27A1 or SLC27A3 or FABP5 or SLC27A4 or FABP6 | -
HMR_0195No1: (No1) | 4.6296e-05 prot_P05413 [extracellular] + pmet_HMR_0195 [extracellular] => myristic acid [cytosol] | several | - | FABP3 | -
r1529: ATP-Binding Cassette (ABC) Tcdb:3.A.1.211.1 | ATP [cytosol] + H2O [cytosol] + myristic acid [cytosol] => ADP [cytosol] + H+ [cytosol] + myristic acid [extracellular] + Pi [cytosol] | several | 2.3.1.86 | ABCA1 | -
HMR_0195No2: (No2) | 4.6296e-05 prot_Q6PCB7 [extracellular] + pmet_HMR_0195 [extracellular] => myristic acid [cytosol] | several | - | SLC27A1 | -
HMR_0195No3: (No3) | 4.6296e-05 prot_Q5K4L6 [extracellular] + pmet_HMR_0195 [extracellular] => myristic acid [cytosol] | several | - | SLC27A3 | -
HMR_0195No4: (No4) | 4.6296e-05 prot_Q01469 [extracellular] + pmet_HMR_0195 [extracellular] => myristic acid [cytosol] | several | - | FABP5 | -
HMR_0195No5: (No5) | 4.6296e-05 prot_Q6P1M0 [extracellular] + pmet_HMR_0195 [extracellular] => myristic acid [cytosol] | several | - | SLC27A4 | -
HMR_0195No6: (No6) | 4.6296e-05 prot_P51161 [extracellular] + pmet_HMR_0195 [extracellular] => myristic acid [cytosol] | several | - | FABP6 | -
HMR_0211: HMR 0211 | ATP [cytosol] + H2O [cytosol] + physeteric acid [cytosol] => ADP [cytosol] + physeteric acid [extracellular] + Pi [cytosol] | several | - | ABCA1 | -
arm_HMR_0208: (arm) | physeteric acid => pmet_HMR_0208 | extracellular | - | FABP3 or SLC27A1 or SLC27A3 or FABP5 or SLC27A4 or FABP6 | -
HMR_0208No1: (No1) | 4.6296e-05 prot_P05413 [extracellular] + pmet_HMR_0208 [extracellular] => physeteric acid [cytosol] | several | - | FABP3 | -
HMR_0208No2: (No2) | 4.6296e-05 prot_Q6PCB7 [extracellular] + pmet_HMR_0208 [extracellular] => physeteric acid [cytosol] | several | - | SLC27A1 | -
HMR_0208No3: (No3) | 4.6296e-05 prot_Q5K4L6 [extracellular] + pmet_HMR_0208 [extracellular] => physeteric acid [cytosol] | several | - | SLC27A3 | -
HMR_0208No4: (No4) | 4.6296e-05 prot_Q01469 [extracellular] + pmet_HMR_0208 [extracellular] => physeteric acid [cytosol] | several | - | FABP5 | -
HMR_0208No5: (No5) | 4.6296e-05 prot_Q6P1M0 [extracellular] + pmet_HMR_0208 [extracellular] => physeteric acid [cytosol] | several | - | SLC27A4 | -
HMR_0208No6: (No6) | 4.6296e-05 prot_P51161 [extracellular] + pmet_HMR_0208 [extracellular] => physeteric acid [cytosol] | several | - | FABP6 | -
HMR_0215: HMR 0215 | ATP [cytosol] + H2O [cytosol] + pentadecylic acid [cytosol] => ADP [cytosol] + pentadecylic acid [extracellular] + Pi [cytosol] | several | - | ABCA1 | -
arm_HMR_0212: (arm) | pentadecylic acid => pmet_HMR_0212 | extracellular | - | FABP3 or SLC27A1 or SLC27A3 or FABP5 or SLC27A4 or FABP6 | -
HMR_0212No1: (No1) | 4.6296e-05 prot_P05413 [extracellular] + pmet_HMR_0212 [extracellular] => pentadecylic acid [cytosol] | several | - | FABP3 | -
HMR_0212No2: (No2) | 4.6296e-05 prot_Q6PCB7 [extracellular] + pmet_HMR_0212 [extracellular] => pentadecylic acid [cytosol] | several | - | SLC27A1 | -
HMR_0212No3: (No3) | 4.6296e-05 prot_Q5K4L6 [extracellular] + pmet_HMR_0212 [extracellular] => pentadecylic acid [cytosol] | several | - | SLC27A3 | -
HMR_0212No4: (No4) | 4.6296e-05 prot_Q01469 [extracellular] + pmet_HMR_0212 [extracellular] => pentadecylic acid [cytosol] | several | - | FABP5 | -
HMR_0212No5: (No5) | 4.6296e-05 prot_Q6P1M0 [extracellular] + pmet_HMR_0212 [extracellular] => pentadecylic acid [cytosol] | several | - | SLC27A4 | -
HMR_0212No6: (No6) | 4.6296e-05 prot_P51161 [extracellular] + pmet_HMR_0212 [extracellular] => pentadecylic acid [cytosol] | several | - | FABP6 | -
HMR_0224 | ATP [cytosol] + H2O [cytosol] + palmitate [cytosol] => ADP [cytosol] + palmitate [extracellular] + Pi [cytosol] | several | - | ABCA1 | -
arm_HMR_0216: (arm) | palmitate => pmet_HMR_0216 | extracellular | - | FABP3 or SLC27A1 or SLC27A3 or FABP5 or SLC27A4 or FABP6 | -
HMR_0216No1: (No1) | 0.010684 prot_P05413 [extracellular] + pmet_HMR_0216 [extracellular] => palmitate [cytosol] | several | - | FABP3 | -
r1515: ATP-Binding Cassette (ABC) Tcdb:3.A.1.211.1 | ATP [cytosol] + H2O [cytosol] + palmitate [cytosol] => ADP [cytosol] + H+ [cytosol] + palmitate [extracellular] + Pi [cytosol] | several | 1.3.3.6 | ABCA1 | -
arm_HMR_8939: (arm) | Na+ + palmitate => pmet_HMR_8939 | extracellular | - | SLC27A1 or SLC27A3 or SLC27A4 | -
HMR_8939No1: (No1) | 0.010684 prot_Q6PCB7 [extracellular] + pmet_HMR_8939 [extracellular] => Na+ [cytosol] + palmitate [cytosol] | several | - | SLC27A1 | -
r2498: ATP-Binding Cassette (ABC) Tcdb:3.A.1.203.3 | ATP [cytosol] + H2O [cytosol] + palmitate [cytosol] => ADP [cytosol] + H+ [cytosol] + palmitate [peroxisome] + Pi [cytosol] | several | - | ABCD1 | -
HMR_9678 | palmitate [peroxisome] => palmitate [cytosol] | several | - | - | -
HMR_8939No2: (No2) | 0.010684 prot_Q5K4L6 [extracellular] + pmet_HMR_8939 [extracellular] => Na+ [cytosol] + palmitate [cytosol] | several | - | SLC27A3 | -
HMR_8939No3: (No3) | 0.010684 prot_Q6P1M0 [extracellular] + pmet_HMR_8939 [extracellular] => Na+ [cytosol] + palmitate [cytosol] | several | - | SLC27A4 | -
PALFATPtcNo1: Transport of Hexadecanoate (No1) | ATP [cytosol] + CoA [cytosol] + palmitate [extracellular] + 4.6296e-05 prot_Q6P1M0 [extracellular] => AMP [cytosol] + palmitoyl-CoA [cytosol] + PPi [cytosol] | several | - | SLC27A4 | -
HMR_3011 | ATP [cytosol] + H2O [cytosol] + palmitoyl-CoA [cytosol] => ADP [cytosol] + palmitoyl-CoA [peroxisome] + Pi [cytosol] | several | - | IDH3G or PDZD4 or ABCD1 or SLC6A8 or SSR4 or BCAP31 or PLXNB3 or L1CAM | -
C16txc: Transport of Palmitoylcoa into Peroxisomes | ATP [cytosol] + H2O [cytosol] + palmitoyl-CoA [cytosol] => ADP [cytosol] + H+ [cytosol] + palmitoyl-CoA [peroxisome] + Pi [cytosol] | several | - | ABCD1 | -
HMR_0216No2: (No2) | 0.010684 prot_Q6PCB7 [extracellular] + pmet_HMR_0216 [extracellular] => palmitate [cytosol] | several | - | SLC27A1 | -
HMR_0216No3: (No3) | 0.010684 prot_Q5K4L6 [extracellular] + pmet_HMR_0216 [extracellular] => palmitate [cytosol] | several | - | SLC27A3 | -
HMR_0216No4: (No4) | 0.010684 prot_Q01469 [extracellular] + pmet_HMR_0216 [extracellular] => palmitate [cytosol] | several | - | FABP5 | -
HMR_0216No5: (No5) | 0.010684 prot_Q6P1M0 [extracellular] + pmet_HMR_0216 [extracellular] => palmitate [cytosol] | several | - | SLC27A4 | -
HMR_0216No6: (No6) | 0.010684 prot_P51161 [extracellular] + pmet_HMR_0216 [extracellular] => palmitate [cytosol] | several | - | FABP6 | -
HMR_0231 | ATP [cytosol] + H2O [cytosol] + palmitolate [cytosol] => ADP [cytosol] + palmitolate [extracellular] + Pi [cytosol] | several | - | ABCA1 | -
arm_HMR_0225: (arm) | palmitolate => pmet_HMR_0225 | extracellular | - | FABP3 or SLC27A1 or SLC27A3 or FABP5 or SLC27A4 or FABP6 | -
HMR_0225No1: (No1) | 4.6296e-05 prot_P05413 [extracellular] + pmet_HMR_0225 [extracellular] => palmitolate [cytosol] | several | - | FABP3 | -
r1523: ATP-Binding Cassette (ABC) Tcdb:3.A.1.211.1 | ATP [cytosol] + H2O [cytosol] + palmitolate [cytosol] => ADP [cytosol] + H+ [cytosol] + palmitolate [extracellular] + Pi [cytosol] | several | - | ABCA1 | -
r2514m: Transport of Hexadecenoate (N-C16:1) via Carnitine Antiport, Mitochondrial | L-carnitine [mitochondria] + palmitolate [cytosol] => L-carnitine [cytosol] + palmitolate [mitochondria] | several | 2.7.1.91 | - | -
HMR_8676 | L-carnitine [cytosol] => L-carnitine [extracellular] | several | - | SLC22A4 or SLC22A5 | -
HMR_8677 | L-carnitine [extracellular] + Na+ [extracellular] => L-carnitine [cytosol] + Na+ [cytosol] | several | - | SLC22A5 | -
HMR_2590 | L-carnitine [cytosol] => L-carnitine [mitochondria] | several | - | SLC25A20 or SLC22A5 | -
arm_HMR_0158_REV: (reversible) (arm) | butyryl-CoA [cytosol] + L-carnitine [mitochondria] => pmet_HMR_0158_REV [cytosol] | several | - | ELOVL5 or AGPAT4 or PNPLA3 or TAFAZZIN or LPCAT3 or LPGAT1 or MBOAT7 or ESCO1 or MBOAT2 or EGFR or OXSM or AGPAT3 or SLC33A1 or ELOVL6 or ESCO2 or LPCAT4 or HYAL3 or ELOVL2 | -
HMR_0158_REVNo1: (reversible) (No1) | 1.8519e-05 prot_Q9NYP7 [extracellular] + pmet_HMR_0158_REV [cytosol] => butyryl-CoA [mitochondria] + L-carnitine [cytosol] | several | - | ELOVL5 | -
arm_HMR_0158: (arm) | butyryl-CoA [mitochondria] + L-carnitine [cytosol] => pmet_HMR_0158 [mitochondria] | several | - | ELOVL5 or AGPAT4 or PNPLA3 or TAFAZZIN or LPCAT3 or LPGAT1 or MBOAT7 or ESCO1 or MBOAT2 or EGFR or OXSM or AGPAT3 or SLC33A1 or ELOVL6 or ESCO2 or LPCAT4 or HYAL3 or ELOVL2 | -
HMR_0158No1: (No1) | 1.8519e-05 prot_Q9NYP7 [extracellular] + pmet_HMR_0158 [mitochondria] => butyryl-CoA [cytosol] + L-carnitine [mitochondria] | several | - | ELOVL5 | -
HMR_0158No2: (No2) | 1.8519e-05 prot_Q9NRZ5 [extracellular] + pmet_HMR_0158 [mitochondria] => butyryl-CoA [cytosol] + L-carnitine [mitochondria] | several | - | AGPAT4 | -
HMR_0158No3: (No3) | 3.1095e-08 prot_Q9NST1 [extracellular] + pmet_HMR_0158 [mitochondria] => butyryl-CoA [cytosol] + L-carnitine [mitochondria] | several | - | PNPLA3 | -
HMR_0158No4: (No4) | pmet_HMR_0158 [mitochondria] + 5.0413e-07 prot_Q16635 [extracellular] => butyryl-CoA [cytosol] + L-carnitine [mitochondria] | several | - | TAFAZZIN | -
HMR_0158No5: (No5) | 0.00038389 prot_Q6P1A2 [extracellular] + pmet_HMR_0158 [mitochondria] => butyryl-CoA [cytosol] + L-carnitine [mitochondria] | several | - | LPCAT3 | -
HMR_0158No6: (No6) | 1.8519e-05 prot_Q92604 [extracellular] + pmet_HMR_0158 [mitochondria] => butyryl-CoA [cytosol] + L-carnitine [mitochondria] | several | - | LPGAT1 | -
HMR_0158No7: (No7) | 1.8519e-05 prot_Q96N66 [extracellular] + pmet_HMR_0158 [mitochondria] => butyryl-CoA [cytosol] + L-carnitine [mitochondria] | several | - | MBOAT7 | -
HMR_0158No8: (No8) | 1.8519e-05 prot_Q5FWF5 [extracellular] + pmet_HMR_0158 [mitochondria] => butyryl-CoA [cytosol] + L-carnitine [mitochondria] | several | - | ESCO1 | -
HMR_0158No9: (No9) | 1.8519e-05 prot_Q6ZWT7 [extracellular] + pmet_HMR_0158 [mitochondria] => butyryl-CoA [cytosol] + L-carnitine [mitochondria] | several | - | MBOAT2 | -
HMR_0158No10: (No10) | 7.0146e-07 prot_P00533 [extracellular] + pmet_HMR_0158 [mitochondria] => butyryl-CoA [cytosol] + L-carnitine [mitochondria] | several | - | EGFR | -
HMR_0158No11: (No11) | 5.0413e-07 prot_Q9NWU1 [extracellular] + pmet_HMR_0158 [mitochondria] => butyryl-CoA [cytosol] + L-carnitine [mitochondria] | several | - | OXSM | -
HMR_0158No12: (No12) | 1.8519e-05 prot_Q9NRZ7 [extracellular] + pmet_HMR_0158 [mitochondria] => butyryl-CoA [cytosol] + L-carnitine [mitochondria] | several | - | AGPAT3 | -
HMR_0158No13: (No13) | pmet_HMR_0158 [mitochondria] + 5.0413e-07 prot_O00400 [extracellular] => butyryl-CoA [cytosol] + L-carnitine [mitochondria] | several | - | SLC33A1 | -
HMR_0158No14: (No14) | 1.8519e-05 prot_Q9H5J4 [extracellular] + pmet_HMR_0158 [mitochondria] => butyryl-CoA [cytosol] + L-carnitine [mitochondria] | several | - | ELOVL6 | -
HMR_0158No15: (No15) | 1.8519e-05 prot_Q56NI9 [extracellular] + pmet_HMR_0158 [mitochondria] => butyryl-CoA [cytosol] + L-carnitine [mitochondria] | several | - | ESCO2 | -
HMR_0158No16: (No16) | 0.00038389 prot_Q643R3 [extracellular] + pmet_HMR_0158 [mitochondria] => butyryl-CoA [cytosol] + L-carnitine [mitochondria] | several | - | LPCAT4 | -
HMR_0158No17: (No17) | 2.0966e-06 prot_O43820 [extracellular] + pmet_HMR_0158 [mitochondria] => butyryl-CoA [cytosol] + L-carnitine [mitochondria] | several | - | HYAL3 | -
HMR_0158No18: (No18) | 1.8519e-05 prot_Q9NXB9 [extracellular] + pmet_HMR_0158 [mitochondria] => butyryl-CoA [cytosol] + L-carnitine [mitochondria] | several | - | ELOVL2 | -
HMR_3026 | L-carnitine [cytosol] => L-carnitine [peroxisome] | several | - | SLC22A5 | -
HMR_3026_REV: (reversible) | L-carnitine [peroxisome] => L-carnitine [cytosol] | several | - | SLC22A5 | -
HMR_2777 | L-carnitine [cytosol] => L-carnitine [endoplasmic reticulum] | several | - | SLC22A5 | -
HMR_2777_REV: (reversible) | L-carnitine [endoplasmic reticulum] => L-carnitine [cytosol] | several | - | SLC22A5 | -
CRNtHa: L-Carnitine Outward Transport (H+ Antiport) | H+ [extracellular] + L-carnitine [cytosol] => H+ [cytosol] + L-carnitine [extracellular] | several | - | SLC22A4 | -
HMR_8676_REV: (reversible) | L-carnitine [extracellular] => L-carnitine [cytosol] | several | - | SLC22A4 or SLC22A5 | -
r2514m_REV: Transport of Hexadecenoate (N-C16:1) via Carnitine Antiport, Mitochondrial (reversible) | L-carnitine [cytosol] + palmitolate [mitochondria] => L-carnitine [mitochondria] + palmitolate [cytosol] | several | 2.7.1.91 | - | -
C4xNo1: Esterification of Butyrylcoa to Butyrylcarnitine for Transport (No1) | butyryl-CoA [peroxisome] + L-carnitine [peroxisome] + 0.00075689 prot_Q9UKG9 [extracellular] => CoA [peroxisome] + O-butanoylcarnitine [peroxisome] | several | - | CROT | -
C4tcx: Transport of Bytyrylcarnitine from Peroxisomes | O-butanoylcarnitine [peroxisome] => O-butanoylcarnitine [cytosol] | several | - | SLC25A20 | -
C4tmc: Transport of Bytyrylcarnitine into Mitochondrial Matrix | O-butanoylcarnitine [cytosol] => O-butanoylcarnitine [mitochondria] | several | - | SLC25A20 | -
C4tmc_REV: Transport of Bytyrylcarnitine into Mitochondrial Matrix (reversible) | O-butanoylcarnitine [mitochondria] => O-butanoylcarnitine [cytosol] | several | - | SLC25A20 | -
C4tcx_REV: Transport of Bytyrylcarnitine from Peroxisomes (reversible) | O-butanoylcarnitine [cytosol] => O-butanoylcarnitine [peroxisome] | several | - | SLC25A20 | -
C4x_REVNo1: Esterification of Butyrylcoa to Butyrylcarnitine for Transport (reversible) (No1) | CoA [peroxisome] + O-butanoylcarnitine [peroxisome] + 0.00075689 prot_Q9UKG9 [extracellular] => butyryl-CoA [peroxisome] + L-carnitine [peroxisome] | several | - | CROT | -
C6COAtNo1: Esterification of Of Hexanoylcoa for Transport into Cytosol (No1) | hexanoyl-CoA [peroxisome] + L-carnitine [peroxisome] + 0.00075689 prot_Q9UKG9 [extracellular] => CoA [peroxisome] + Hexanoyl Carnitine [peroxisome] | several | - | CROT | -
C6CRNtcx: Transport of Hexanoylcarnitine into Cytosol | Hexanoyl Carnitine [peroxisome] => Hexanoyl Carnitine [cytosol] | several | - | SLC25A20 | -
C6CRNtcx_REV: Transport of Hexanoylcarnitine into Cytosol (reversible) | Hexanoyl Carnitine [cytosol] => Hexanoyl Carnitine [peroxisome] | several | - | SLC25A20 | -
C6COAt_REVNo1: Esterification of Of Hexanoylcoa for Transport into Cytosol (reversible) (No1) | CoA [peroxisome] + Hexanoyl Carnitine [peroxisome] + 0.00075689 prot_Q9UKG9 [extracellular] => hexanoyl-CoA [peroxisome] + L-carnitine [peroxisome] | several | - | CROT | -
HXCOAtx: Transport of Hexanoate, Peroxisome | hexanoyl-CoA [peroxisome] => hexanoyl-CoA [cytosol] | several | - | - | -
HMR_0169 | hexanoyl-CoA [cytosol] => hexanoyl-CoA [mitochondria] | several | - | DBI | -
HMR_0169_REV: (reversible) | hexanoyl-CoA [mitochondria] => hexanoyl-CoA [cytosol] | several | - | DBI | -
HXCOAtx_REV: Transport of Hexanoate, Peroxisome (reversible) | hexanoyl-CoA [cytosol] => hexanoyl-CoA [peroxisome] | several | - | - | -
HMR_0158_REVNo2: (reversible) (No2) | 1.8519e-05 prot_Q9NRZ5 [extracellular] + pmet_HMR_0158_REV [cytosol] => butyryl-CoA [mitochondria] + L-carnitine [cytosol] | several | - | AGPAT4 | -
HMR_0158_REVNo3: (reversible) (No3) | 3.1095e-08 prot_Q9NST1 [extracellular] + pmet_HMR_0158_REV [cytosol] => butyryl-CoA [mitochondria] + L-carnitine [cytosol] | several | - | PNPLA3 | -
HMR_0158_REVNo4: (reversible) (No4) | 5.0413e-07 prot_Q16635 [extracellular] + pmet_HMR_0158_REV [cytosol] => butyryl-CoA [mitochondria] + L-carnitine [cytosol] | several | - | TAFAZZIN | -
HMR_0158_REVNo5: (reversible) (No5) | 0.00038389 prot_Q6P1A2 [extracellular] + pmet_HMR_0158_REV [cytosol] => butyryl-CoA [mitochondria] + L-carnitine [cytosol] | several | - | LPCAT3 | -
HMR_0158_REVNo6: (reversible) (No6) | 1.8519e-05 prot_Q92604 [extracellular] + pmet_HMR_0158_REV [cytosol] => butyryl-CoA [mitochondria] + L-carnitine [cytosol] | several | - | LPGAT1 | -
HMR_0158_REVNo7: (reversible) (No7) | 1.8519e-05 prot_Q96N66 [extracellular] + pmet_HMR_0158_REV [cytosol] => butyryl-CoA [mitochondria] + L-carnitine [cytosol] | several | - | MBOAT7 | -
HMR_0158_REVNo8: (reversible) (No8) | 1.8519e-05 prot_Q5FWF5 [extracellular] + pmet_HMR_0158_REV [cytosol] => butyryl-CoA [mitochondria] + L-carnitine [cytosol] | several | - | ESCO1 | -
HMR_0158_REVNo9: (reversible) (No9) | 1.8519e-05 prot_Q6ZWT7 [extracellular] + pmet_HMR_0158_REV [cytosol] => butyryl-CoA [mitochondria] + L-carnitine [cytosol] | several | - | MBOAT2 | -
HMR_0158_REVNo10: (reversible) (No10) | 7.0146e-07 prot_P00533 [extracellular] + pmet_HMR_0158_REV [cytosol] => butyryl-CoA [mitochondria] + L-carnitine [cytosol] | several | - | EGFR | -
HMR_0158_REVNo11: (reversible) (No11) | 5.0413e-07 prot_Q9NWU1 [extracellular] + pmet_HMR_0158_REV [cytosol] => butyryl-CoA [mitochondria] + L-carnitine [cytosol] | several | - | OXSM | -
HMR_0158_REVNo12: (reversible) (No12) | 1.8519e-05 prot_Q9NRZ7 [extracellular] + pmet_HMR_0158_REV [cytosol] => butyryl-CoA [mitochondria] + L-carnitine [cytosol] | several | - | AGPAT3 | -
HMR_0158_REVNo13: (reversible) (No13) | 5.0413e-07 prot_O00400 [extracellular] + pmet_HMR_0158_REV [cytosol] => butyryl-CoA [mitochondria] + L-carnitine [cytosol] | several | - | SLC33A1 | -
HMR_0158_REVNo14: (reversible) (No14) | 1.8519e-05 prot_Q9H5J4 [extracellular] + pmet_HMR_0158_REV [cytosol] => butyryl-CoA [mitochondria] + L-carnitine [cytosol] | several | - | ELOVL6 | -
HMR_0158_REVNo15: (reversible) (No15) | 1.8519e-05 prot_Q56NI9 [extracellular] + pmet_HMR_0158_REV [cytosol] => butyryl-CoA [mitochondria] + L-carnitine [cytosol] | several | - | ESCO2 | -
HMR_0158_REVNo16: (reversible) (No16) | 0.00038389 prot_Q643R3 [extracellular] + pmet_HMR_0158_REV [cytosol] => butyryl-CoA [mitochondria] + L-carnitine [cytosol] | several | - | LPCAT4 | -
HMR_0158_REVNo17: (reversible) (No17) | 2.0966e-06 prot_O43820 [extracellular] + pmet_HMR_0158_REV [cytosol] => butyryl-CoA [mitochondria] + L-carnitine [cytosol] | several | - | HYAL3 | -
HMR_0158_REVNo18: (reversible) (No18) | 1.8519e-05 prot_Q9NXB9 [extracellular] + pmet_HMR_0158_REV [cytosol] => butyryl-CoA [mitochondria] + L-carnitine [cytosol] | several | - | ELOVL2 | -
HMR_0225No2: (No2) | 4.6296e-05 prot_Q6PCB7 [extracellular] + pmet_HMR_0225 [extracellular] => palmitolate [cytosol] | several | - | SLC27A1 | -
HMR_0225No3: (No3) | 4.6296e-05 prot_Q5K4L6 [extracellular] + pmet_HMR_0225 [extracellular] => palmitolate [cytosol] | several | - | SLC27A3 | -
HMR_0225No4: (No4) | 4.6296e-05 prot_Q01469 [extracellular] + pmet_HMR_0225 [extracellular] => palmitolate [cytosol] | several | - | FABP5 | -
HMR_0225No5: (No5) | 4.6296e-05 prot_Q6P1M0 [extracellular] + pmet_HMR_0225 [extracellular] => palmitolate [cytosol] | several | - | SLC27A4 | -
HMR_0225No6: (No6) | 4.6296e-05 prot_P51161 [extracellular] + pmet_HMR_0225 [extracellular] => palmitolate [cytosol] | several | - | FABP6 | -
HMR_0239: HMR 0239 | ATP [cytosol] + H2O [cytosol] + margaric acid [cytosol] => ADP [cytosol] + margaric acid [extracellular] + Pi [cytosol] | several | - | ABCA1 | -
arm_HMR_0236: (arm) | margaric acid => pmet_HMR_0236 | extracellular | - | FABP3 or SLC27A1 or SLC27A3 or FABP5 or SLC27A4 or FABP6 | -
HMR_0236No1: (No1) | 4.6296e-05 prot_P05413 [extracellular] + pmet_HMR_0236 [extracellular] => margaric acid [cytosol] | several | - | FABP3 | -
HMR_0236No2: (No2) | 4.6296e-05 prot_Q6PCB7 [extracellular] + pmet_HMR_0236 [extracellular] => margaric acid [cytosol] | several | - | SLC27A1 | -
HMR_0236No3: (No3) | 4.6296e-05 prot_Q5K4L6 [extracellular] + pmet_HMR_0236 [extracellular] => margaric acid [cytosol] | several | - | SLC27A3 | -
HMR_0236No4: (No4) | 4.6296e-05 prot_Q01469 [extracellular] + pmet_HMR_0236 [extracellular] => margaric acid [cytosol] | several | - | FABP5 | -
HMR_0236No5: (No5) | 4.6296e-05 prot_Q6P1M0 [extracellular] + pmet_HMR_0236 [extracellular] => margaric acid [cytosol] | several | - | SLC27A4 | -
HMR_0236No6: (No6) | 4.6296e-05 prot_P51161 [extracellular] + pmet_HMR_0236 [extracellular] => margaric acid [cytosol] | several | - | FABP6 | -
HMR_0253: HMR 0253 | ATP [cytosol] + H2O [cytosol] + stearate [cytosol] => ADP [cytosol] + Pi [cytosol] + stearate [extracellular] | several | - | ABCA1 | -
arm_HMR_0248: (arm) | stearate => pmet_HMR_0248 | extracellular | - | FABP3 or SLC27A1 or SLC27A3 or FABP5 or SLC27A4 or FABP6 | -
HMR_0248No1: (No1) | 0.0044803 prot_P05413 [extracellular] + pmet_HMR_0248 [extracellular] => stearate [cytosol] | several | - | FABP3 | -
HMR_0248No2: (No2) | 0.0044803 prot_Q6PCB7 [extracellular] + pmet_HMR_0248 [extracellular] => stearate [cytosol] | several | - | SLC27A1 | -
HMR_0248No3: (No3) | 0.0044803 prot_Q5K4L6 [extracellular] + pmet_HMR_0248 [extracellular] => stearate [cytosol] | several | - | SLC27A3 | -
HMR_0248No4: (No4) | 0.0044803 prot_Q01469 [extracellular] + pmet_HMR_0248 [extracellular] => stearate [cytosol] | several | - | FABP5 | -
HMR_0248No5: (No5) | 0.0044803 prot_Q6P1M0 [extracellular] + pmet_HMR_0248 [extracellular] => stearate [cytosol] | several | - | SLC27A4 | -
HMR_0248No6: (No6) | 0.0044803 prot_P51161 [extracellular] + pmet_HMR_0248 [extracellular] => stearate [cytosol] | several | - | FABP6 | -
arm_HMR_8941: (arm) | Na+ + stearate => pmet_HMR_8941 | extracellular | - | SLC27A1 or SLC27A3 or SLC27A4 | -
HMR_8941No1: (No1) | 0.0044803 prot_Q6PCB7 [extracellular] + pmet_HMR_8941 [extracellular] => Na+ [cytosol] + stearate [cytosol] | several | - | SLC27A1 | -
HMR_8941No2: (No2) | 0.0044803 prot_Q5K4L6 [extracellular] + pmet_HMR_8941 [extracellular] => Na+ [cytosol] + stearate [cytosol] | several | - | SLC27A3 | -
HMR_8941No3: (No3) | 0.0044803 prot_Q6P1M0 [extracellular] + pmet_HMR_8941 [extracellular] => Na+ [cytosol] + stearate [cytosol] | several | - | SLC27A4 | -
HMR_0265 | ATP [cytosol] + H2O [cytosol] + oleate [cytosol] => ADP [cytosol] + oleate [extracellular] + Pi [cytosol] | several | - | ABCA1 | -
arm_HMR_0262: (arm) | oleate => pmet_HMR_0262 | extracellular | - | FABP3 or SLC27A1 or SLC27A3 or FABP5 or SLC27A4 or FABP6 | -
HMR_0262No1: (No1) | 4.6296e-05 prot_P05413 [extracellular] + pmet_HMR_0262 [extracellular] => oleate [cytosol] | several | - | FABP3 | -
r1516: ATP-Binding Cassette (ABC) Tcdb:3.A.1.211.1 | ATP [cytosol] + H2O [cytosol] + oleate [cytosol] => ADP [cytosol] + H+ [cytosol] + oleate [extracellular] + Pi [cytosol] | several | 1.3.3.6 | ABCA1 | -
arm_HMR_8940: (arm) | Na+ + oleate => pmet_HMR_8940 | extracellular | - | SLC27A1 or SLC27A3 or SLC27A4 | -
HMR_8940No1: (No1) | 4.6296e-05 prot_Q6PCB7 [extracellular] + pmet_HMR_8940 [extracellular] => Na+ [cytosol] + oleate [cytosol] | several | - | SLC27A1 | -
HMR_8940No2: (No2) | 4.6296e-05 prot_Q5K4L6 [extracellular] + pmet_HMR_8940 [extracellular] => Na+ [cytosol] + oleate [cytosol] | several | - | SLC27A3 | -
HMR_8940No3: (No3) | 4.6296e-05 prot_Q6P1M0 [extracellular] + pmet_HMR_8940 [extracellular] => Na+ [cytosol] + oleate [cytosol] | several | - | SLC27A4 | -
OLEICFATPtcNo1: Uptake of Octadecenoate (No1) | ATP [cytosol] + CoA [cytosol] + oleate [extracellular] + 4.6296e-05 prot_Q6P1M0 [extracellular] => AMP [cytosol] + oleoyl-CoA [cytosol] + PPi [cytosol] | several | - | SLC27A4 | -
HMR_0262No2: (No2) | 4.6296e-05 prot_Q6PCB7 [extracellular] + pmet_HMR_0262 [extracellular] => oleate [cytosol] | several | - | SLC27A1 | -
HMR_0262No3: (No3) | 4.6296e-05 prot_Q5K4L6 [extracellular] + pmet_HMR_0262 [extracellular] => oleate [cytosol] | several | - | SLC27A3 | -
HMR_0262No4: (No4) | 4.6296e-05 prot_Q01469 [extracellular] + pmet_HMR_0262 [extracellular] => oleate [cytosol] | several | - | FABP5 | -
HMR_0262No5: (No5) | 4.6296e-05 prot_Q6P1M0 [extracellular] + pmet_HMR_0262 [extracellular] => oleate [cytosol] | several | - | SLC27A4 | -
HMR_0262No6: (No6) | 4.6296e-05 prot_P51161 [extracellular] + pmet_HMR_0262 [extracellular] => oleate [cytosol] | several | - | FABP6 | -
HMR_0281: HMR 0281 | ATP [cytosol] + H2O [cytosol] + nonadecylic acid [cytosol] => ADP [cytosol] + nonadecylic acid [extracellular] + Pi [cytosol] | several | - | ABCA1 | -
arm_HMR_0278: (arm) | nonadecylic acid => pmet_HMR_0278 | extracellular | - | FABP3 or SLC27A1 or SLC27A3 or FABP5 or SLC27A4 or FABP6 | -
HMR_0278No1: (No1) | 4.6296e-05 prot_P05413 [extracellular] + pmet_HMR_0278 [extracellular] => nonadecylic acid [cytosol] | several | - | FABP3 | -
HMR_0278No2: (No2) | 4.6296e-05 prot_Q6PCB7 [extracellular] + pmet_HMR_0278 [extracellular] => nonadecylic acid [cytosol] | several | - | SLC27A1 | -
HMR_0278No3: (No3) | 4.6296e-05 prot_Q5K4L6 [extracellular] + pmet_HMR_0278 [extracellular] => nonadecylic acid [cytosol] | several | - | SLC27A3 | -
HMR_0278No4: (No4) | 4.6296e-05 prot_Q01469 [extracellular] + pmet_HMR_0278 [extracellular] => nonadecylic acid [cytosol] | several | - | FABP5 | -
HMR_0278No5: (No5) | 4.6296e-05 prot_Q6P1M0 [extracellular] + pmet_HMR_0278 [extracellular] => nonadecylic acid [cytosol] | several | - | SLC27A4 | -
HMR_0278No6: (No6) | 4.6296e-05 prot_P51161 [extracellular] + pmet_HMR_0278 [extracellular] => nonadecylic acid [cytosol] | several | - | FABP6 | -
HMR_0307: HMR 0307 | ATP [cytosol] + H2O [cytosol] + mead acid [cytosol] => ADP [cytosol] + mead acid [extracellular] + Pi [cytosol] | several | - | ABCA1 | -
arm_HMR_0304: (arm) | mead acid => pmet_HMR_0304 | extracellular | - | FABP3 or SLC27A1 or SLC27A3 or FABP5 or SLC27A4 or FABP6 | -
HMR_0304No1: (No1) | 4.6296e-05 prot_P05413 [extracellular] + pmet_HMR_0304 [extracellular] => mead acid [cytosol] | several | - | FABP3 | -
HMR_0304No2: (No2) | 4.6296e-05 prot_Q6PCB7 [extracellular] + pmet_HMR_0304 [extracellular] => mead acid [cytosol] | several | - | SLC27A1 | -
HMR_0304No3: (No3) | 4.6296e-05 prot_Q5K4L6 [extracellular] + pmet_HMR_0304 [extracellular] => mead acid [cytosol] | several | - | SLC27A3 | -
HMR_0304No4: (No4) | 4.6296e-05 prot_Q01469 [extracellular] + pmet_HMR_0304 [extracellular] => mead acid [cytosol] | several | - | FABP5 | -
HMR_0304No5: (No5) | 4.6296e-05 prot_Q6P1M0 [extracellular] + pmet_HMR_0304 [extracellular] => mead acid [cytosol] | several | - | SLC27A4 | -
HMR_0304No6: (No6) | 4.6296e-05 prot_P51161 [extracellular] + pmet_HMR_0304 [extracellular] => mead acid [cytosol] | several | - | FABP6 | -
HMR_0329: HMR 0329 | ATP [cytosol] + H2O [cytosol] + tricosanoic acid [cytosol] => ADP [cytosol] + Pi [cytosol] + tricosanoic acid [extracellular] | several | - | ABCA1 | -
arm_HMR_0326: (arm) | tricosanoic acid => pmet_HMR_0326 | extracellular | - | FABP3 or SLC27A1 or SLC27A3 or FABP5 or SLC27A4 or FABP6 | -
HMR_0326No1: (No1) | 4.6296e-05 prot_P05413 [extracellular] + pmet_HMR_0326 [extracellular] => tricosanoic acid [cytosol] | several | - | FABP3 | -
HMR_0326No2: (No2) | 4.6296e-05 prot_Q6PCB7 [extracellular] + pmet_HMR_0326 [extracellular] => tricosanoic acid [cytosol] | several | - | SLC27A1 | -
HMR_0326No3: (No3) | 4.6296e-05 prot_Q5K4L6 [extracellular] + pmet_HMR_0326 [extracellular] => tricosanoic acid [cytosol] | several | - | SLC27A3 | -
HMR_0326No4: (No4) | 4.6296e-05 prot_Q01469 [extracellular] + pmet_HMR_0326 [extracellular] => tricosanoic acid [cytosol] | several | - | FABP5 | -
HMR_0326No5: (No5) | 4.6296e-05 prot_Q6P1M0 [extracellular] + pmet_HMR_0326 [extracellular] => tricosanoic acid [cytosol] | several | - | SLC27A4 | -
HMR_0326No6: (No6) | 4.6296e-05 prot_P51161 [extracellular] + pmet_HMR_0326 [extracellular] => tricosanoic acid [cytosol] | several | - | FABP6 | -
HMR_0339 | ATP [cytosol] + H2O [cytosol] + nervonic acid [cytosol] => ADP [cytosol] + nervonic acid [extracellular] + Pi [cytosol] | several | - | ABCA1 | -
arm_HMR_0336: (arm) | nervonic acid => pmet_HMR_0336 | extracellular | - | FABP3 or SLC27A1 or SLC27A3 or FABP5 or SLC27A4 or FABP6 | -
HMR_0336No1: (No1) | 4.6296e-05 prot_P05413 [extracellular] + pmet_HMR_0336 [extracellular] => nervonic acid [cytosol] | several | - | FABP3 | -
HMR_0336No2: (No2) | 4.6296e-05 prot_Q6PCB7 [extracellular] + pmet_HMR_0336 [extracellular] => nervonic acid [cytosol] | several | - | SLC27A1 | -
HMR_0336No3: (No3) | 4.6296e-05 prot_Q5K4L6 [extracellular] + pmet_HMR_0336 [extracellular] => nervonic acid [cytosol] | several | - | SLC27A3 | -
HMR_0336No4: (No4) | 4.6296e-05 prot_Q01469 [extracellular] + pmet_HMR_0336 [extracellular] => nervonic acid [cytosol] | several | - | FABP5 | -
HMR_0336No5: (No5) | 4.6296e-05 prot_Q6P1M0 [extracellular] + pmet_HMR_0336 [extracellular] => nervonic acid [cytosol] | several | - | SLC27A4 | -
HMR_0336No6: (No6) | 4.6296e-05 prot_P51161 [extracellular] + pmet_HMR_0336 [extracellular] => nervonic acid [cytosol] | several | - | FABP6 | -